One subsystem of AGORA2 Helicobacter pylori SNT49, a genome-scale metabolic model of Helicobacter pylori SNT49, version 2.01: 10 reactions and 12 genes.
Reactions are grouped by the subsystem they have in other AGORA2 strains.

1. 3-deoxy-D-arabino-heptulosonate 7-phosphate synthetase, EC 4.1.2.15
   D-Erythrose 4-phosphate + H2O + Phosphoenolpyruvate → 2-Dehydro-3-deoxy-D-arabino-heptonate 7-phosphate + phosphate  (cytoplasm)
   Genes: unknown gene and HPSNT_RS00820 and unknown gene

2. 3-dehydroquinate synthase, EC 4.2.3.4
   2-Dehydro-3-deoxy-D-arabino-heptonate 7-phosphate → 3-Dehydroquinate + phosphate  (cytoplasm)
   Genes: HPSNT_RS01565 or WP_001156141.1

3. 3-dehydroquinate dehydratase, irreversible, EC 4.2.1.10
   3-Dehydroquinate → 3-Dehydroshikimate + H2O  (cytoplasm)
   Genes: HPSNT_RS02160 or aroQ [WP_000699289.1]

4. shikimate dehydrogenase, EC 1.1.1.25
   3-Dehydroshikimate + H+ + NADPH ⇌ NADP+ + Shikimate  (cytoplasm)
   Genes: HPSNT_RS06110 or WP_000769675.1

5. shikimate kinase, EC 2.7.1.71
   ATP + Shikimate → ADP + H+ + Shikimate 5-phosphate  (cytoplasm)
   Genes: 1055530.4.197_1.peg

6. 3-phosphoshikimate 1-carboxyvinyltransferase, EC 2.5.1.19
   Phosphoenolpyruvate + Shikimate 5-phosphate ⇌ 5-O-(1-Carboxyvinyl)-3-phosphoshikimate + phosphate  (cytoplasm)
   Genes: 1055530.4.1045.peg

7. chorismate synthase, EC 4.2.3.5
   5-O-(1-Carboxyvinyl)-3-phosphoshikimate → chorismate + phosphate  (cytoplasm)
   Genes: 1055530.4.689_9.peg

8. chorismate mutase, EC 5.4.99.5
   chorismate → Prephenate  (cytoplasm)
   Genes: 1055530.4.334_10.peg or 1055530.4.701_10_21.peg

9. L-arogenate:2-oxoglutarate aminotransferase, EC 2.6.1.57
   L-Arogenate + Oxaloacetate ⇌ L-aspartate + Prephenate  (cytoplasm)
   Genes: 1055530.4.701_10_21.peg

10. Phenylalanine Transaminase, EC 2.6.1.1, 2.6.1.42, 2.6.1.5, 2.6.1.57, 2.6.1.58, 2.6.1.9
   2-Oxoglutarate + L-phenylalanine ⇌ L-glutamate + keto-phenylpyruvate  (cytoplasm)
   Genes: 1055530.4.701_10_21.peg

Genes: 1055530.4.334_10.peg, 1055530.4.701_10_21.peg, 1055530.4.689_9.peg, HPSNT_RS00820, HPSNT_RS01565, WP_001156141.1, HPSNT_RS02160, aroQ, 1055530.4.1045.peg, HPSNT_RS06110, WP_000769675.1, 1055530.4.197_1.peg

Subsystem: Phenylalanine metabolism